B_producta (DriesClose/Validation-PaRMMoSaHN): L-tryptophan biosynthesis
Organism: an organism or community that the file does not name
7 reactions and 9 genes.

reaction | equation | compartment | EC | gene rule | PMID
rxn00726_c0: chorismate pyruvate-lyase (amino-accepting; anthranilate-forming) | NH3 + Chorismate => H2O + H+ + Pyruvate + Anthranilate | cytosol | 4.1.3.27 | (OCPOBL_04585 or OCPOBL_06115) and (OCPOBL_04590 or OCPOBL_06120) | -
rxn00791_c0: N-(5-Phospho-D-ribosyl)anthranilate:pyrophosphate phosphoribosyl-transferase | PRPP + Anthranilate => PPi + H+ + N-5-phosphoribosyl-anthranilate | cytosol | 2.4.2.18 | - | -
rxn02508_c0: N-(5-Phospho-beta-D-ribosyl)anthranilate ketol-isomerase | N-5-phosphoribosyl-anthranilate <=> 1-(2-carboxyphenylamino)-1-deoxyribulose 5-phosphate | cytosol | 5.3.1.24 | OCPOBL_06130 | -
rxn02507_c0: 1-(2-Carboxyphenylamino)-1-deoxy-D-ribulose-5-phosphate carboxy-lyase(cyclizing) | H+ + 1-(2-carboxyphenylamino)-1-deoxyribulose 5-phosphate => H2O + CO2 + Indoleglycerol phosphate | cytosol | 4.1.1.48 | OCPOBL_06125 | -
rxn01682_c0: (1S,2R)-1-C-(indol-3-yl)glycerol 3-phosphate D-glyceraldehyde-3-phosphate-lyase | Indoleglycerol phosphate <=> indol + Glyceraldehyde3-phosphate | cytosol | 4.2.1.20 | (OCPOBL_04165 or OCPOBL_06135) and OCPOBL_06140 | -
rxn00474_c0: L-serine hydro-lyase (adding indole; L-tryptophan-forming) | L-Serine + indol => H2O + L-Tryptophan | cytosol | 4.2.1.20 | (OCPOBL_04165 or OCPOBL_06135) and OCPOBL_06140 | -
rxn00727_c0: Chorismate pyruvate-lyase (amino-accepting) | L-Glutamine + Chorismate => H+ + Pyruvate + L-Glutamate + Anthranilate | cytosol | 4.1.3.27 | (OCPOBL_04585 or OCPOBL_06115) and (OCPOBL_04590 or OCPOBL_06120) | -

Genes: OCPOBL_04165, OCPOBL_06135, OCPOBL_06140, OCPOBL_04585, OCPOBL_06115, OCPOBL_04590, OCPOBL_06120, OCPOBL_06125, OCPOBL_06130